Bacillus_subtilis_subsp._subtilis_str._168_SEED_model (yw595/SEED): Ubiquinone and other terpenoid-quinone biosynthesis
Organism: Bacillus subtilis subsp. subtilis str. 168
4 reactions and 6 genes.
The model file names no subsystems; reactions are grouped by the subsystem or pathway that their identifiers have in BiGG, VMH, KEGG or MetaCyc, so a group may be only a fragment of its pathway.

1. L-Tyrosine:2-oxoglutarate aminotransferase (rxn00527), EC 2.6.1.1, 2.6.1.9
   2-Oxoglutarate + L-Tyrosine <-> L-Glutamate + p-hydroxyphenylpyruvate  (cytosol)
   Genes: (peg.2266) or (peg.3495)

2. Chorismate hydroxymutase (rxn01258), EC 5.4.4.2
   Chorismate <-> Isochorismate  (cytosol)
   Genes: (peg.3205) or (peg.3086)

3. O-succinylbenzoate-CoA synthase (rxn02832), EC 4.2.1.-
   SHCHC -> H2O + Succinylbenzoate  (cytosol)
   Genes: peg.3081

4. O-Succinylbenzoate:CoA ligase (AMP-forming) (rxn02831), EC 6.2.1.26
   ATP + CoA + H+ + Succinylbenzoate -> PPi + AMP + Succinylbenzoyl-CoA  (cytosol)
   Genes: peg.3082

Genes: peg.2266, peg.3495, peg.3205, peg.3086, peg.3082, peg.3081